One subsystem of Path2Models BMID000000142525, a genome-scale metabolic model of Listeria monocytogenes ATCC 19117: 3 reactions and 1 gene.
The model assigns no subsystems; reactions are grouped by the KEGG pathway of their KEGG reaction, so a group may be only a fragment of its pathway. Arrows are two-way because the pipeline did not curate directions.

- D-argininium(1+) + a 2-oxocarboxylate <=> 5-guanidino-2-oxopentanoate + a D-amino acid in the intracellular. D-Arginine:2-oxoglutarate aminotransferase (EC 2.6.1.21), encoded by LMOATCC19117_1631.
- D-ornithinium(1+) + a 2-oxocarboxylate <=> 5-amino-2-oxopentanoic acid zwitterion + a D-amino acid in the intracellular. D-Ornithine:2-oxoglutarate aminotransferase (EC 2.6.1.21), encoded by LMOATCC19117_1631.
- NH4(+) + 5-amino-2-oxopentanoic acid zwitterion + hydrogen peroxide <=> D-ornithinium(1+) + H2O + dioxygen in the intracellular. D-Ornithine:oxygen oxidoreductase (deaminating) (EC 1.4.3.3), encoded by LMOATCC19117_1631.

Subsystem: D-Arginine and D-ornithine metabolism